One subsystem of KBase model GCF_000007925.1, a genome-scale metabolic model of Prochlorococcus marinus subsp. marinus str. CCMP1375: 7 reactions and 4 genes.
The model file names no subsystems; reactions are grouped by the subsystem or pathway that their identifiers have in BiGG, VMH, KEGG or MetaCyc, so a group may be only a fragment of its pathway.

reaction | equation | compartment | EC | gene rule | PMID
(R)-Glycerate:NAD+ oxidoreductase | NAD + Glycerate <=> NADH + H+ + Tartronate semialdehyde | cytosol | 1.1.1.60 | Pro_1229 | -
(R)-Glycerate:NADP+ oxidoreductase | NADP + Glycerate <=> NADPH + H+ + Tartronate semialdehyde | cytosol | 1.1.1.60 | Pro_1229 | -
hydroxypyruvate aldose-ketose-isomerase | Tartronate semialdehyde => Hydroxypyruvate | cytosol | 5.3.1.22 | - | -
4-hydroxy-2-oxoglutarate glyoxylate-lyase (pyruvate-forming) | 4-Hydroxy-2-oxoglutarate <=> Pyruvate + Glyoxalate | cytosol | 4.1.3.16, 4.1.3.42 | Pro_0254 | -
aldehyde dehydrogenase (glyoxylate, NAD) | H2O + NAD + Glyoxalate <=> NADH + 2 H+ + Oxalate | cytosol | - | Pro_0374 | -
L-Glutamate:ferredoxin oxidoreductase (transaminating) | 2 L-Glutamate + 2 Oxidizedferredoxin <=> 2-Oxoglutarate + L-Glutamine + 2 H+ + 2 Reducedferredoxin | cytosol | 1.4.7.1 | Pro_1668 | -
hydroxypyruvate carboxy-lyase (glycolaldehyde-forming) | CO2 + Glycolaldehyde => H+ + Hydroxypyruvate | cytosol | 4.1.1.40 | - | -

Subsystem: Glyoxylate and dicarboxylate metabolism